AGORA2 Salmonella enterica subsp enterica serovar Agona str 67 H 09: Nitrogen metabolism
Organism: Salmonella enterica subsp enterica serovar Agona str 67 H 09
4 reactions and 4 genes.

1. NADH:hydroxylamine oxidoreductase (HAMNOR)
   H2O + NAD+ + Ammonium <=> 2 H+ + Hydroxylamine + NADH  (cytosol)
   Genes: WP_000458785.1 or SA67_RS20830

2. nitric oxide dioxygenase (NODOx), EC 1.14.12.17
   NADH + 2 Nitric oxide + 2 O2 => H+ + NAD+ + 2 Nitrate  (cytosol)
   Genes: 1265667.3.2041_88.peg

3. nitric oxide dioxygenase (NODOy), EC 1.14.12.17
   NADPH + 2 Nitric oxide + 2 O2 => H+ + NADP+ + 2 Nitrate  (cytosol)
   Genes: 1265667.3.2041_88.peg

4. Ureidoglycolate hydrolase (UGLYCH), EC 3.5.3.19
   H2O + 2 H+ + (-)-Ureidoglycolate => CO2 + glyoxylate + 2 Ammonium  (cytosol)
   Genes: SA67_RS09475